De Novo Triacylglycerol Biosynthesis TG(20:0/22:1(13Z)/22:6(4Z,7Z,10Z,13Z,16Z,19Z)) (SMP0019179, PW020054)

Organism: Homo sapiens
Category: Metabolic

Reactions:
1. NADH + Dihydroxyacetone phosphate + Hydrogen Ion => NAD + Glycerol 3-phosphate; catalysed by Glycerol-3-phosphate dehydrogenase [NAD(+)], cytoplasmic (GPD1)
2. Eicosanoyl-CoA + Glycerol 3-phosphate => Coenzyme A + LPA(20:0/0:0); catalysed by Glycerol-3-phosphate acyltransferase 1, mitochondrial (GPAM)
3. LPA(20:0/0:0) + Erucoyl-CoA => Coenzyme A + PA(20:0/22:1(13Z)); catalysed by 1-acyl-sn-glycerol-3-phosphate acyltransferase alpha (AGPAT1)
4. Water + PA(20:0/22:1(13Z)) => DG(20:0/22:1(13Z)/0:0) + Phosphate; catalysed by Phosphatidate phosphatase LPIN1 (LPIN1)
5. Docosahexaenoyl-CoA + DG(20:0/22:1(13Z)/0:0) => Coenzyme A + TG(20:0/22:1(13Z)/22:6(4Z,7Z,10Z,13Z,16Z,19Z)); catalysed by Diacylglycerol O-acyltransferase 1 (DGAT1)

Linked pathways:
Glycolysis via Dihydroxyacetone phosphate

Proteins:
Glycerol-3-phosphate acyltransferase 1, mitochondrial (GPAM, Q9HCL2); Glycerol-3-phosphate dehydrogenase [NAD(+)], cytoplasmic (GPD1, P21695); 1-acyl-sn-glycerol-3-phosphate acyltransferase alpha (AGPAT1, Q99943); Diacylglycerol O-acyltransferase 1 (DGAT1, O75907); Phosphatidate phosphatase LPIN1 (LPIN1, Q14693)

Metabolites:
Coenzyme A; DG(20:0/22:1(13Z)/0:0); Dihydroxyacetone phosphate; Docosahexaenoyl-CoA; Eicosanoyl-CoA; Erucoyl-CoA; Glycerol 3-phosphate; Hydrogen Ion; LPA(20:0/0:0); NAD; NADH; PA(20:0/22:1(13Z)); Phosphate; TG(20:0/22:1(13Z)/22:6(4Z,7Z,10Z,13Z,16Z,19Z)); Water

Description:
A triglyceride (TG, triacylglycerol, TAG, or triacylglyceride) is an ester derived from glycerol and three fatty acids. Triglycerides are the main constituents of body fat in humans and other animals, as well as vegetable fat. They are also present in the blood to enable the bidirectional transference of adipose fat and blood glucose from the liver, and are a major component of human skin oils. (Wikipedia) De novo biosynthesis of triglycerides is also known as the phosphatidic acid pathway, and it is mainly associated with the liver and adipose tissue. All membrane-localized enzymes are coloured dark green in the image. First, dihydroxyacetone phosphate (or glycerone phosphate) from glycolysis is used by the cytosolic enzyme glycerol-3-phosphate dehydrogenase [NAD(+)] to synthesize sn-glycerol 3-phosphate. Second, the mitochondrial outer membrane enzyme glycerol-3-phosphate acyltransferase esterifies an acyl-group to the sn-1 position of sn-glycerol 3-phosphate to form 1-acyl-sn-glycerol 3-phosphate (lysophosphatidic acid or LPA). The next three steps are localized to the endoplasmic reticulum membrane. The enzyme 1-acyl-sn-glycerol-3-phosphate acyltransferase converts LPA into phosphatidic acid (1,2-diacyl-sn-glycerol 3-phosphate) by esterifying an acyl-group to the sn-2 position of the glycerol backbone. Next, magnesium-dependent phosphatidate phosphatase catalyzes the conversion of phosphatidic acid into diacylglycerol. Last, the enzyme diacylglycerol O-acyltransferase synthesizes triacylglycerol from diacylglycerol and a fatty acyl-CoA.

References:
PMID 18238778, PMID 21873652, PMID 16214399, PMID 8944226, PMID 24549054, PMID 7772607, PMID 14702039, PMID 17974005